S19_minglc_871_04-11-2021 (andreas-wagner-uzh/community-assembly-2022): Biosynthesis of unsaturated fatty acids
Organism: an organism or community that the file does not name
3 reactions.
The model file names no subsystems; reactions are grouped by the subsystem or pathway that their identifiers have in BiGG, VMH, KEGG or MetaCyc, so a group may be only a fragment of its pathway.

- H2O + Arachidonyl-CoA -> CoA + Arachidonate in the cytosol. rxn11718, no gene assigned.
- Malonyl-CoA + Palmitoyl-CoA -> CoA + CO2 + 3oodcoa in the cytosol. rxn07572, no gene assigned.
- NADPH + H+ + 3oodcoa -> NADP + 3hodcoa in the cytosol. rxn07573, no gene assigned.